One subsystem of AGORA2 Haemophilus influenzae Rd KW20, a genome-scale metabolic model of Haemophilus influenzae Rd KW20, version 2.01: 21 reactions and 5 genes.
Reactions are grouped by the subsystem they have in other AGORA2 strains.

1. ATP synthase (four protons for one ATP), periplasmatic
   ADP [cytoplasm] + 4 H+ [periplasm] + phosphate [cytoplasm] -> ATP [cytoplasm] + H2O [cytoplasm] + 3 H+ [cytoplasm]

2. cytochrome oxidase bd (ubiquinol-8: 2 protons), periplasmatic
   2 H+ [cytoplasm] + 0.5 O2 [cytoplasm] + Ubiquinol-8 [cytoplasm] -> H2O [cytoplasm] + 2 H+ [periplasm] + Ubiquinone-8 [cytoplasm]

3. formate dehydrogenase (quinone-8: 2 protons), periplasmatic
   Formate [cytoplasm] + 3 H+ [cytoplasm] + Ubiquinone-8 [cytoplasm] -> CO2 [cytoplasm] + 2 H+ [periplasm] + Ubiquinol-8 [cytoplasm]

4. hydrogenase (ubiquinone-8: 2 protons), periplasmatic
   Hydrogen [cytoplasm] + 2 H+ [cytoplasm] + Ubiquinone-8 [cytoplasm] -> 2 H+ [periplasm] + Ubiquinol-8 [cytoplasm]

5. NADH dehydrogenase (ubiquinone-8 ), EC 1.6.5.3
   H+ + NADH + Ubiquinone-8 -> NAD+ + Ubiquinol-8  (cytoplasm)
   Genes: HI0747
   MetaNetX MNXR83430

6. Respiratory nitrate reductase, periplasmic (Ubiquinol), periplasmatic
   Nitrate [periplasm] + Ubiquinol-8 [cytoplasm] -> H2O [periplasm] + Nitrite [periplasm] + Ubiquinone-8 [cytoplasm]

7. Ammonia-forming cytochrome c nitrite reductase, periplasmic (Menaquinol), periplasmatic
   2 H+ [periplasm] + 3 Menaquinol 8 [cytoplasm] + Nitrite [periplasm] -> 2 H2O [periplasm] + 3 Menaquinone 8 [cytoplasm] + Ammonium [periplasm]

8. NADH dehydrogenase (menaquinone-8 & 0 protons), EC 1.6.5.3
   H+ + Menaquinone 8 + NADH -> Menaquinol 8 + NAD+  (cytoplasm)
   Genes: HI0747
   MetaNetX MNXR83428

9. cytochrome oxidase bd (menaquinol-8: 2 protons), periplasmatic
   2 H+ [cytoplasm] + Menaquinol 8 [cytoplasm] + 0.5 O2 [cytoplasm] -> H2O [cytoplasm] + 2 H+ [periplasm] + Menaquinone 8 [cytoplasm]

10. Dimethyl sulfoxide reductase (Menaquinol 8), EC 1.8.5.3
   Dimethyl sulfoxide + Menaquinol 8 -> Dimethyl sulfide + H2O + Menaquinone 8  (cytoplasm)
   Genes: HI1046 and HI1045 and HI1047
   MetaNetX MNXR26703

11. Dimethyl sulfoxide reductase (Menaquinol), periplasmatic
   Dimethyl sulfoxide [periplasm] + Menaquinol 8 [cytoplasm] -> Dimethyl sulfide [periplasm] + H2O [periplasm] + Menaquinone 8 [cytoplasm]

12. Respiratory nitrate reductase, periplasmic (Menaquinol), periplasmatic
   Menaquinol 8 [cytoplasm] + Nitrate [periplasm] -> H2O [periplasm] + Menaquinone 8 [cytoplasm] + Nitrite [periplasm]

13. Ammonia-forming cytochrome c nitrite reductase, periplasmic (Ubiquinol), periplasmatic
   2 H+ [periplasm] + Nitrite [periplasm] + 3 Ubiquinol-8 [cytoplasm] -> 2 H2O [periplasm] + Ammonium [periplasm] + 3 Ubiquinone-8 [cytoplasm]

14. Trimethylamine N-oxide reductase (menaquinol 8), EC 1.6.6.9
   H+ + Menaquinol 8 + Trimethylamine N-oxide -> H2O + Menaquinone 8 + trimethylamine  (cytoplasm)
   Genes: HI1046 and HI1045 and HI1047
   MetaNetX MNXR26708

15. Trimethylamine N-oxide reductase menaquinol 8 (extracellular) irreversible, periplasmatic
   H+ [periplasm] + Menaquinol 8 [cytoplasm] + Trimethylamine N-oxide [periplasm] -> H2O [periplasm] + Menaquinone 8 [cytoplasm] + trimethylamine [periplasm]

16. Trimethylamine N-oxide reductase demethylmenaquinol 8 (extracellular), periplasmatic
   2-Demethylmenaquinol 8 [cytoplasm] + H+ [periplasm] + Trimethylamine N-oxide [periplasm] <-> 2-Demethylmenaquinone 8 [cytoplasm] + H2O [periplasm] + trimethylamine [periplasm]

17. NADH dehydrogenase (demethylmenaquinone-8 & 0 protons), EC 1.6.5.3
   2-Demethylmenaquinone 8 + H+ + NADH -> 2-Demethylmenaquinol 8 + NAD+  (cytoplasm)
   Genes: HI0747
   MetaNetX MNXR26765

18. Dimethyl sulfoxide reductase (Demethylmenaquinol 8), EC 1.8.5.3
   2-Demethylmenaquinol 8 + Dimethyl sulfoxide -> 2-Demethylmenaquinone 8 + Dimethyl sulfide + H2O  (cytoplasm)
   Genes: HI1046 and HI1047 and HI1045
   MetaNetX MNXR26772

19. Dimethyl sulfoxide reductase (2-demethylmenaquinone), periplasmatic
   2-Demethylmenaquinol 8 [cytoplasm] + Dimethyl sulfoxide [periplasm] -> 2-Demethylmenaquinone 8 [cytoplasm] + Dimethyl sulfide [periplasm] + H2O [periplasm]

20. Trimethylamine N-oxide reductase (demethylmenaquinol 8), EC 1.6.6.9
   2-Demethylmenaquinol 8 + H+ + Trimethylamine N-oxide -> 2-Demethylmenaquinone 8 + H2O + trimethylamine  (cytoplasm)
   Genes: HI1045 and HI1047 and HI1046
   MetaNetX MNXR26771

21. Cytochrome c nitrite reductase, EC 1.7.2.2
   6 Ferricytochrome c + 2 H2O + Ammonium <-> 6 Ferrocytochrome C + 8 H+ + Nitrite  (cytoplasm)
   Genes: HI1069
   MetaNetX MNXR93873

Subsystem: Respiration